One carbon pool by folate in an organism or community that the file does not name
Subsystem of 1496.3075.PATRIC.KEGGprot.bhi (csbl/cdifficile_diet_interactions), a genome-scale metabolic model of an organism or community that the file does not name. It holds 15 reactions and 9 genes.
The model file names no subsystems; reactions are grouped by the subsystem or pathway that their identifiers have in BiGG, VMH, KEGG or MetaCyc, so a group may be only a fragment of its pathway.
Identifiers like cdc:CD196_3246 are KEGG genes, often of other species, which seem to stand in for this genome's matching genes.

- 5-Formyltetrahydrofolate + ATP -> 5-10-Methenyltetrahydrofolate + ADP + Phosphate in the cytosol. 5-Formyltetrahydrofolate Cyclo-Ligase (EC 6.3.3.2), encoded by cdc:CD196_3246.
- H+ + 10-Formyltetrahydrofolate <-> H2O + 5-10-Methenyltetrahydrofolate in the cytosol. Methenyltetrahydrofolate Cyclohydrolase (EC 3.5.4.9), encoded by pdc:CDIF630_00836.
- NADPH + 5-10-Methenyltetrahydrofolate <-> NADP + 5-10-Methylenetetrahydrofolate in the cytosol. Methylenetetrahydrofolate Dehydrogenase (Nadp+) (EC 1.5.1.5), encoded by pdc:CDIF630_00836.
- NADH + H+ + 5-10-Methylenetetrahydrofolate <-> NAD + 5-Methyltetrahydrofolate in the cytosol. 5-Methyltetrahydrofolate:Nad+ Oxidoreductase (EC 1.5.1.20), encoded by tid:Thein_1161 or pdc:CDIF630_00838.
- NADPH + H+ + 5-10-Methylenetetrahydrofolate <-> NADP + 5-Methyltetrahydrofolate in the cytosol. 5,10-methylenetetrahydrofolate reductase (FADH)-(NADP) (EC 1.5.1.20), encoded by tid:Thein_1161 or pdc:CDIF630_00838.
- 5-Formiminotetrahydrofolate + 2 H+ <-> NH3 + 5-10-Methenyltetrahydrofolate in the cytosol. 5-Formiminotetrahydrofolate ammonia-lyase (cyclizing) (EC 4.3.1.4), encoded by ttr:Tter_0694.
- H+ + 5-Formyltetrahydrofolate -> H2O + 5-10-Methenyltetrahydrofolate in the cytosol. RXN-6321 (EC 2.1.2.10), encoded by dsl:Dacsa_3563.
- L-Glutamate + 5-Formyltetrahydrofolate -> N-Formyl-L-glutamate + H+ + Tetrahydrofolate in the cytosol. 5-Formyltetrahydrofolate:L-glutamate N-formiminotransferase (EC 2.1.2.5), encoded by ttr:Tter_0694.
- Folate + 2 NADPH + 2 H+ <-> 2 NADP + Tetrahydrofolate in the cytosol. 5,6,7,8-Tetrahydrofolate:Nadp+ Oxidoreductase (EC 1.5.1.3), encoded by dat:HRM2_08780 or magq:MGMAQ_1565.
- NADP + Tetrahydrofolate <-> NADPH + H+ + Dihydrofolate in the cytosol. 5,6,7,8-tetrahydrofolate:NADP+ oxidoreductase (EC 1.5.1.3), encoded by dat:HRM2_08780 or magq:MGMAQ_1565.
- Dihydrofolate + NAD <-> NADH + H+ + Folate in the cytosol. Dihydrofolate:NAD+ oxidoreductase (EC 1.5.1.3), encoded by dat:HRM2_08780 or magq:MGMAQ_1565.
- 2 NAD + Tetrahydrofolate <-> 2 NADH + 2 H+ + Folate in the cytosol. 5,6,7,8-Tetrahydrofolate:NAD+ oxidoreductase (EC 1.5.1.3), encoded by dat:HRM2_08780 or magq:MGMAQ_1565.
- NADP + Dihydrofolate <-> NADPH + H+ + Folate in the cytosol. Dihydrofolate:NADP+ oxidoreductase (EC 1.5.1.3), encoded by dat:HRM2_08780 or magq:MGMAQ_1565.
- NADH + H+ + Dihydrofolate <-> NAD + Tetrahydrofolate in the cytosol. 5,6,7,8-Tetrahydrofolate:NAD+ oxidoreductase (EC 1.5.1.3), encoded by dat:HRM2_08780 or magq:MGMAQ_1565.
- ATP + Formate + Tetrahydrofolate <-> ADP + Phosphate + 10-Formyltetrahydrofolate in the cytosol. Formate--Tetrahydrofolate Ligase (EC 6.3.4.3), encoded by cdf:CD630_07180.

Genes: tid:Thein_1161, pdc:CDIF630_00838, dat:HRM2_08780, magq:MGMAQ_1565, cdf:CD630_07180, cdc:CD196_3246, pdc:CDIF630_00836, dsl:Dacsa_3563, ttr:Tter_0694